MCF7_ecModel (SysBioChalmers/EnzymeConstrained_humanModels): Reactions with no subsystem (part 5 of 32)
Organism: Homo sapiens
8118 reactions and 1753 genes.

- 0.000185185 prot_P05023 [extracellular] + pmet_HMR_5429 [cytosol] -> ADP [cytosol] + 2 K+ [cytosol] + 3 Na+ [extracellular] + Pi [cytosol]. (No3), encoded by ATP1A1.
- -> prot_P05026 in the extracellular. prot_P05026_exchange, encoded by ATP1B1.
- pmet_HMR_6916 [mitochondria] + 1.16713e-06 prot_P05026 [extracellular] -> ATP [mitochondria] + 4 H+ [mitochondria] + H2O [mitochondria]. (No88), encoded by ATP1B1.
- 0.000185185 prot_P05026 [extracellular] + pmet_HMR_5429 [cytosol] -> ADP [cytosol] + 2 K+ [cytosol] + 3 Na+ [extracellular] + Pi [cytosol]. (No2), encoded by ATP1B1.
- -> prot_P05165 in the extracellular. prot_P05165_exchange, encoded by PCCA.
- pmet_HMR_3208 [mitochondria] + 0.000138889 prot_P05165 [extracellular] -> ADP [mitochondria] + methylmalonyl-CoA [mitochondria] + Pi [mitochondria]. (No2), encoded by PCCA.
- -> prot_P05166 in the extracellular. prot_P05166_exchange, encoded by PCCB.
- pmet_HMR_3208 [mitochondria] + 0.000138889 prot_P05166 [extracellular] -> ADP [mitochondria] + methylmalonyl-CoA [mitochondria] + Pi [mitochondria]. (No1), encoded by PCCB.
- -> prot_P05177 in the extracellular. prot_P05177_exchange, encoded by CYP1A2.
- -> prot_P05181 in the extracellular. prot_P05181_exchange, encoded by CYP2E1.
- 1.17702e-05 prot_P05181 [extracellular] + pmet_HMR_7940 [endoplasmic reticulum] -> estrone [endoplasmic reticulum] + formate [endoplasmic reticulum] + 2 H2O [endoplasmic reticulum] + NADP+ [endoplasmic reticulum]. (No1), encoded by CYP2E1.
- 1.17702e-05 prot_P05181 [extracellular] + pmet_HMR_7941 [endoplasmic reticulum] -> estradiol-17beta [endoplasmic reticulum] + formate [endoplasmic reticulum] + 2 H2O [endoplasmic reticulum] + NADP+ [endoplasmic reticulum]. (No1), encoded by CYP2E1.
- 1.17702e-05 prot_P05181 [extracellular] + pmet_HMR_6657 [cytosol] -> 18-hydroxy-all-trans-retinoate [cytosol] + H2O [cytosol] + NADP+ [cytosol]. (No1), encoded by CYP2E1.
- 1.17702e-05 prot_P05181 [extracellular] + pmet_HMR_6658 [endoplasmic reticulum] -> 18-hydroxy-all-trans-retinoate [endoplasmic reticulum] + H2O [endoplasmic reticulum] + NADP+ [endoplasmic reticulum]. (No1), encoded by CYP2E1.
- 1.17702e-05 prot_P05181 [extracellular] + pmet_HMR_2129 [cytosol] -> 23s,25-dihydroxyvitamin D3 [cytosol] + H2O [cytosol] + NADP+ [cytosol]. (No2), encoded by CYP2E1.
- 6.56685e-06 prot_P05181 [extracellular] + pmet_HMR_2130 [mitochondria] -> calcidiol [mitochondria] + H+ [mitochondria] + NADPH [mitochondria] + O2 [mitochondria]. (No2), encoded by CYP2E1.
- 0.000992063 prot_P05181 [extracellular] + pmet_HMR_2131 [cytosol] -> 23S,25,26-trihydroxyvitamin D3 [cytosol] + H2O [cytosol] + NAD+ [cytosol]. (No2), encoded by CYP2E1.
- 0.000992063 prot_P05181 [extracellular] + pmet_HMR_2132 [mitochondria] -> 23S,25,26-trihydroxyvitamin D3 [mitochondria] + H2O [mitochondria] + NAD+ [mitochondria]. (No2), encoded by CYP2E1.
- 1.71468e-05 prot_P05181 [extracellular] + pmet_HMR_2133 [cytosol] -> 25-hydroxyvitamin D3-26,23-lactol [cytosol] + H2O2 [cytosol]. (No2), encoded by CYP2E1.
- 1.71468e-05 prot_P05181 [extracellular] + pmet_HMR_2134 [mitochondria] -> 25-hydroxyvitamin D3-26,23-lactol [mitochondria] + H2O2 [mitochondria]. (No2), encoded by CYP2E1.
- 1.71468e-05 prot_P05181 [extracellular] + pmet_HMR_2135 [cytosol] -> 25-hydroxyvitamin D3-26,23-lactone [cytosol] + H2O2 [cytosol]. (No2), encoded by CYP2E1.
- 1.71468e-05 prot_P05181 [extracellular] + pmet_HMR_2136 [mitochondria] -> 25-hydroxyvitamin D3-26,23-lactone [mitochondria] + H2O2 [mitochondria]. (No2), encoded by CYP2E1.
- 1.17702e-05 prot_P05181 [extracellular] + pmet_HMR_2142 [cytosol] -> 24-oxo-1alpha,25-dihydroxyvitamin D3 [cytosol] + H+ [cytosol] + H2O [cytosol] + NADP+ [cytosol]. (No2), encoded by CYP2E1.
- 1.17702e-05 prot_P05181 [extracellular] + pmet_HMR_2143 [mitochondria] -> 24-oxo-1alpha,25-dihydroxyvitamin D3 [mitochondria] + H+ [mitochondria] + H2O [mitochondria] + NADP+ [mitochondria]. (No2), encoded by CYP2E1.
- 1.17702e-05 prot_P05181 [extracellular] + pmet_HMR_2144 [cytosol] -> 24-oxo-1alpha,23,25-trihydroxyvitamin D3 [cytosol] + H2O [cytosol] + NADP+ [cytosol]. (No2), encoded by CYP2E1.
- 1.17702e-05 prot_P05181 [extracellular] + pmet_HMR_2145 [mitochondria] -> 24-oxo-1alpha,23,25-trihydroxyvitamin D3 [mitochondria] + H2O [mitochondria] + NADP+ [mitochondria]. (No2), encoded by CYP2E1.
- 1.17702e-05 prot_P05181 [extracellular] + pmet_HMR_2130_REV [mitochondria] -> 23s,25-dihydroxyvitamin D3 [mitochondria] + H2O [mitochondria] + NADP+ [mitochondria]. (reversible) (No2), encoded by CYP2E1.
- -> prot_P05186 in the extracellular. prot_P05186_exchange, encoded by ALPL.
- pmet_HMR_4390 + 2.86074e-07 prot_P05186 -> glycerone + Pi in the extracellular. (No1), encoded by ALPL.
- 2.86074e-07 prot_P05186 + pmet_HMR_4390_REV -> DHAP + H2O in the extracellular. (reversible) (No1), encoded by ALPL.
- -> prot_P05187 in the extracellular. prot_P05187_exchange, encoded by ALPP.
- pmet_HMR_4390 + 2.86074e-07 prot_P05187 -> glycerone + Pi in the extracellular. (No2), encoded by ALPP.
- 2.86074e-07 prot_P05187 + pmet_HMR_4390_REV -> DHAP + H2O in the extracellular. (reversible) (No2), encoded by ALPP.
- -> prot_P05423 in the extracellular. prot_P05423_exchange, encoded by POLR3D.
- pmet_HMR_7161 [cytosol] + 9.27644e-07 prot_P05423 [extracellular] -> PPi [cytosol] + RNA [cytosol]. (No30), encoded by POLR3D.
- -> prot_P05496 in the extracellular. prot_P05496_exchange, encoded by ATP5MC1.
- pmet_HMR_6916 [mitochondria] + 1.16713e-06 prot_P05496 [extracellular] -> ATP [mitochondria] + 4 H+ [mitochondria] + H2O [mitochondria]. (No101), encoded by ATP5MC1.
- -> prot_P06132 in the extracellular. prot_P06132_exchange, encoded by UROD.
- -> prot_P06133 in the extracellular. prot_P06133_exchange, encoded by UGT2B4.
- pmet_HMR_7987 [endoplasmic reticulum] + 1.93992e-07 prot_P06133 [extracellular] -> 5alpha-dihydrotestosterone-glucuronide [endoplasmic reticulum] + UDP [endoplasmic reticulum]. (No2), encoded by UGT2B4.
- -> prot_P06213 in the extracellular. prot_P06213_exchange, encoded by INSR.
- pmet_HMR_7617 [cytosol] + 5.05051e-06 prot_P06213 [extracellular] -> tyrosine-phosphate [cytosol] + ADP [cytosol]. (No55), encoded by INSR.
- -> prot_P06280 in the extracellular. prot_P06280_exchange, encoded by GLA.
- pmet_HMR_4416 + 2.77778e-11 prot_P06280 -> galactose + glycerol in the extracellular. (No1), encoded by GLA.
- -> prot_P06493 in the extracellular. prot_P06493_exchange, encoded by CDK1.
- pmet_HMR_9577 [cytosol] + 0.000992063 prot_P06493 [extracellular] -> ADP [cytosol] + phosphoprotein [cytosol]. (No236), encoded by CDK1.
- -> prot_P06576 in the extracellular. prot_P06576_exchange, encoded by ATP5F1B.
- pmet_HMR_6916 [mitochondria] + 1.63399e-05 prot_P06576 [extracellular] -> ATP [mitochondria] + 4 H+ [mitochondria] + H2O [mitochondria]. (No49), encoded by ATP5F1B.
- -> prot_P06733 in the extracellular. prot_P06733_exchange, encoded by ENO1.
- pmet_HMR_4363 [cytosol] + 3.40081e-06 prot_P06733 [extracellular] -> H2O [cytosol] + PEP [cytosol]. (No1), encoded by ENO1.
- 3.40081e-06 prot_P06733 [extracellular] + pmet_HMR_4363_REV [cytosol] -> 2-phospho-D-glycerate [cytosol]. (reversible) (No1), encoded by ENO1.
- -> prot_P06737 in the extracellular. prot_P06737_exchange, encoded by PYGL.
- pmet_HMR_5398 [cytosol] + 0.277778 prot_P06737 [extracellular] -> 3 glucose-1-phosphate [cytosol] + glycogenin G4G4 [cytosol]. (No1), encoded by PYGL.
- 0.277778 prot_P06737 [extracellular] + pmet_HMR_5401 [cytosol] -> 7 glucose-1-phosphate [cytosol] + glycogenin [cytosol]. (No1), encoded by PYGL.
- -> prot_P06744 in the extracellular. prot_P06744_exchange, encoded by GPI.
- -> prot_P06746 in the extracellular. prot_P06746_exchange, encoded by POLB.
- pmet_HMR_7160 [cytosol] + 0.00677507 prot_P06746 [extracellular] -> DNA [cytosol] + PPi [cytosol]. (No5), encoded by POLB.
- -> prot_P07195 in the extracellular. prot_P07195_exchange, encoded by LDHB.
- pmet_HMR_4281 [peroxisome] + 1.00462e-06 prot_P07195 [extracellular] -> L-lactate [peroxisome] + NAD+ [peroxisome]. (No1), encoded by LDHB.
- 1.00462e-06 prot_P07195 [extracellular] + pmet_HMR_4388 [cytosol] -> L-lactate [cytosol] + NAD+ [cytosol]. (No1), encoded by LDHB.
- 4.62963e-06 prot_P07195 [extracellular] + pmet_HMR_5351 [cytosol] -> 2-oxobutyrate [cytosol] + H+ [cytosol] + NADH [cytosol]. (No1), encoded by LDHB.
- 4.62963e-06 prot_P07195 [extracellular] + pmet_HMR_8780 [cytosol] -> H+ [cytosol] + NADH [cytosol] + oxalate [cytosol]. (No1), encoded by LDHB.
- 4.62963e-06 prot_P07195 [extracellular] + pmet_HMR_4281_REV [peroxisome] -> H+ [peroxisome] + NADH [peroxisome] + pyruvate [peroxisome]. (reversible) (No1), encoded by LDHB.
- 4.62963e-06 prot_P07195 [extracellular] + pmet_HMR_4388_REV [cytosol] -> H+ [cytosol] + NADH [cytosol] + pyruvate [cytosol]. (reversible) (No1), encoded by LDHB.
- 1.04154e-06 prot_P07195 [extracellular] + pmet_HMR_5351_REV [cytosol] -> 2-hydroxybutyrate [cytosol] + NAD+ [cytosol]. (reversible) (No1), encoded by LDHB.
- -> prot_P07311 in the extracellular. prot_P07311_exchange, encoded by ACYP1.
- pmet_HMR_4370 [cytosol] + 1.95618e-07 prot_P07311 [extracellular] -> 3-phospho-D-glycerate [cytosol] + Pi [cytosol]. (No1), encoded by ACYP1.
- -> prot_P07738 in the extracellular. prot_P07738_exchange, encoded by BPGM.
- pmet_HMR_4365 [cytosol] + 0.0750751 prot_P07738 [extracellular] -> 3-phospho-D-glycerate [cytosol]. (No2), encoded by BPGM.
- 0.0750751 prot_P07738 [extracellular] + pmet_HMR_4371 [cytosol] -> 2,3-bisphospho-D-glycerate [cytosol]. (No2), encoded by BPGM.
- 5.24109e-07 prot_P07738 [extracellular] + pmet_HMR_4365_REV [cytosol] -> 2-phospho-D-glycerate [cytosol]. (reversible) (No2), encoded by BPGM.
- -> prot_P07741 in the extracellular. prot_P07741_exchange, encoded by APRT.
- -> prot_P07814 in the extracellular. prot_P07814_exchange, encoded by EPRS1.
- pmet_HMR_5137 [cytosol] + 3.42936e-06 prot_P07814 [extracellular] -> AMP [cytosol] + L-glutamyl-tRNA(glu) [cytosol] + PPi [cytosol]. (No2), encoded by EPRS1.
- 3.42936e-06 prot_P07814 [extracellular] + pmet_HMR_5146 [cytosol] -> AMP [cytosol] + L-prolyl-tRNA(pro) [cytosol] + PPi [cytosol]. (No1), encoded by EPRS1.
- -> prot_P07902 in the extracellular. prot_P07902_exchange, encoded by GALT.
- -> prot_P07919 in the extracellular. prot_P07919_exchange, encoded by UQCRH.
- pmet_HMR_6918 [mitochondria] + 1.98413e-06 prot_P07919 [extracellular] -> 2 ferrocytochrome C [mitochondria] + 4 H+ [cytosol] + ubiquinone [mitochondria]. (No7), encoded by UQCRH.
- -> prot_P07947 in the extracellular. prot_P07947_exchange, encoded by YES1.
- pmet_HMR_7617 [cytosol] + 5.05051e-06 prot_P07947 [extracellular] -> tyrosine-phosphate [cytosol] + ADP [cytosol]. (No58), encoded by YES1.
- -> prot_P07949 in the extracellular. prot_P07949_exchange, encoded by RET.
- pmet_HMR_7617 [cytosol] + 5.05051e-06 prot_P07949 [extracellular] -> tyrosine-phosphate [cytosol] + ADP [cytosol]. (No50), encoded by RET.
- -> prot_P07954 in the extracellular. prot_P07954_exchange, encoded by FH.
- -> prot_P08069 in the extracellular. prot_P08069_exchange, encoded by IGF1R.
- pmet_HMR_7617 [cytosol] + 5.05051e-06 prot_P08069 [extracellular] -> tyrosine-phosphate [cytosol] + ADP [cytosol]. (No35), encoded by IGF1R.
- -> prot_P08236 in the extracellular. prot_P08236_exchange, encoded by GUSB.
- -> prot_P08237 in the extracellular. prot_P08237_exchange, encoded by PFKM.
- pmet_HMR_4379 [cytosol] + 7.78089e-07 prot_P08237 [extracellular] -> ADP [cytosol] + fructose-1,6-bisphosphate [cytosol]. (No3), encoded by PFKM.
- 7.78089e-07 prot_P08237 [extracellular] + pmet_HMR_4301 [cytosol] -> fructose-1,6-bisphosphate [cytosol] + UDP [cytosol]. (No3), encoded by PFKM.
- 7.78089e-07 prot_P08237 [extracellular] + pmet_HMR_4774 [cytosol] -> CTP [cytosol] + D-tagatose-6-phosphate [cytosol]. (No3), encoded by PFKM.
- 7.78089e-07 prot_P08237 [extracellular] + pmet_HMR_4775 [cytosol] -> IDP [cytosol] + tagatose-1,6-bisphosphate [cytosol]. (No3), encoded by PFKM.
- 7.78089e-07 prot_P08237 [extracellular] + pmet_HMR_4567 [cytosol] -> ATP [cytosol] + sedoheptulose-7-phosphate [cytosol]. (No3), encoded by PFKM.
- 7.78089e-07 prot_P08237 [extracellular] + pmet_HMR_4568 [cytosol] -> sedoheptulose-7-phosphate [cytosol] + UTP [cytosol]. (No3), encoded by PFKM.
- 7.78089e-07 prot_P08237 [extracellular] + pmet_HMR_4774_REV [cytosol] -> CDP [cytosol] + tagatose-1,6-bisphosphate [cytosol]. (reversible) (No3), encoded by PFKM.
- 7.78089e-07 prot_P08237 [extracellular] + pmet_HMR_4775_REV [cytosol] -> D-tagatose-6-phosphate [cytosol] + ITP [cytosol]. (reversible) (No3), encoded by PFKM.
- 7.78089e-07 prot_P08237 [extracellular] + pmet_HMR_4567_REV [cytosol] -> ADP [cytosol] + sedoheptulose-1,7-bisphosphate [cytosol]. (reversible) (No3), encoded by PFKM.
- 7.78089e-07 prot_P08237 [extracellular] + pmet_HMR_4568_REV [cytosol] -> sedoheptulose-1,7-bisphosphate [cytosol] + UDP [cytosol]. (reversible) (No3), encoded by PFKM.
- -> prot_P08243 in the extracellular. prot_P08243_exchange, encoded by ASNS.
- -> prot_P08397 in the extracellular. prot_P08397_exchange, encoded by HMBS.
- -> prot_P08559 in the extracellular. prot_P08559_exchange, encoded by PDHA1.
- pmet_HMR_4137 [mitochondria] + 3.97393e-06 prot_P08559 [extracellular] -> acetyl-CoA [mitochondria] + CO2 [mitochondria] + H+ [mitochondria] + NADH [mitochondria]. (No3), encoded by PDHA1.
- 3.97393e-06 prot_P08559 [extracellular] + pmet_HMR_6410 [mitochondria] -> CO2 [mitochondria] + S-acetyldihydrolipoamide [mitochondria]. (No1), encoded by PDHA1.
- -> prot_P08574 in the extracellular. prot_P08574_exchange, encoded by CYC1.
- pmet_HMR_6918 [mitochondria] + 1.98413e-06 prot_P08574 [extracellular] -> 2 ferrocytochrome C [mitochondria] + 4 H+ [cytosol] + ubiquinone [mitochondria]. (No8), encoded by CYC1.
- -> prot_P08581 in the extracellular. prot_P08581_exchange, encoded by MET.
- pmet_HMR_7617 [cytosol] + 5.05051e-06 prot_P08581 [extracellular] -> tyrosine-phosphate [cytosol] + ADP [cytosol]. (No21), encoded by MET.
- -> prot_P08842 in the extracellular. prot_P08842_exchange, encoded by STS.
- -> prot_P09104 in the extracellular. prot_P09104_exchange, encoded by ENO2.
- pmet_HMR_4363 [cytosol] + 3.40081e-06 prot_P09104 [extracellular] -> H2O [cytosol] + PEP [cytosol]. (No3), encoded by ENO2.
- 3.40081e-06 prot_P09104 [extracellular] + pmet_HMR_4363_REV [cytosol] -> 2-phospho-D-glycerate [cytosol]. (reversible) (No3), encoded by ENO2.
- -> prot_P09110 in the extracellular. prot_P09110_exchange, encoded by ACAA1.
- pmet_HMR_2513 [peroxisome] + 1.87688e-05 prot_P09110 [extracellular] -> (4Z,7Z,10Z,13Z,16Z,19Z)-docosahexaenoyl-CoA [peroxisome] + acetyl-CoA [peroxisome]. (No1), encoded by ACAA1.
- 1.87688e-05 prot_P09110 [extracellular] + pmet_HMR_2411 [peroxisome] -> (4Z,7Z,10Z,13Z,16Z)-docosapentaenoyl-CoA [peroxisome] + acetyl-CoA [peroxisome]. (No1), encoded by ACAA1.
- 1.87688e-05 prot_P09110 [extracellular] + pmet_HMR_3465 [peroxisome] -> acetyl-CoA [peroxisome] + gamma-linolenoyl-CoA [peroxisome]. (No1), encoded by ACAA1.
- 0.000198413 prot_P09110 [extracellular] + pmet_HMR_3469 [peroxisome] -> 3-oxo-(6Z,9Z,12Z)-octadecatrienoyl-CoA [peroxisome] + CoA [peroxisome]. (No1), encoded by ACAA1.
- 1.87688e-05 prot_P09110 [extracellular] + pmet_HMR_3060 [peroxisome] -> acetyl-CoA [peroxisome] + tetracosanoyl-CoA [peroxisome]. (No1), encoded by ACAA1.
- 1.87688e-05 prot_P09110 [extracellular] + pmet_HMR_3065 [peroxisome] -> acetyl-CoA [peroxisome] + docosanoyl-CoA [peroxisome]. (No1), encoded by ACAA1.
- 1.87688e-05 prot_P09110 [extracellular] + pmet_HMR_3069 [peroxisome] -> acetyl-CoA [peroxisome] + eicosanoyl-CoA [peroxisome]. (No1), encoded by ACAA1.
- 1.87688e-05 prot_P09110 [extracellular] + pmet_HMR_3073 [peroxisome] -> acetyl-CoA [peroxisome] + stearoyl-CoA [peroxisome]. (No1), encoded by ACAA1.
- 1.87688e-05 prot_P09110 [extracellular] + pmet_HMR_3077 [peroxisome] -> acetyl-CoA [peroxisome] + palmitoyl-CoA [peroxisome]. (No1), encoded by ACAA1.
- 1.87688e-05 prot_P09110 [extracellular] + pmet_HMR_3081 [peroxisome] -> acetyl-CoA [peroxisome] + myristoyl-CoA [peroxisome]. (No1), encoded by ACAA1.
- 1.87688e-05 prot_P09110 [extracellular] + pmet_HMR_3085 [peroxisome] -> acetyl-CoA [peroxisome] + lauroyl-CoA [peroxisome]. (No1), encoded by ACAA1.
- 1.87688e-05 prot_P09110 [extracellular] + pmet_HMR_3089 [peroxisome] -> acetyl-CoA [peroxisome] + decanoyl-CoA [peroxisome]. (No1), encoded by ACAA1.
- 1.87688e-05 prot_P09110 [extracellular] + pmet_HMR_3093 [peroxisome] -> acetyl-CoA [peroxisome] + octanoyl-CoA [peroxisome]. (No1), encoded by ACAA1.
- 1.87688e-05 prot_P09110 [extracellular] + pmet_HMR_3097 [peroxisome] -> acetyl-CoA [peroxisome] + hexanoyl-CoA [peroxisome]. (No1), encoded by ACAA1.
- 1.87688e-05 prot_P09110 [extracellular] + pmet_HMR_3101 [peroxisome] -> acetyl-CoA [peroxisome] + butyryl-CoA [peroxisome]. (No1), encoded by ACAA1.
- 1.87688e-05 prot_P09110 [extracellular] + pmet_HMR_3329 [peroxisome] -> (15Z)-tetracosenoyl-CoA [peroxisome] + acetyl-CoA [peroxisome]. (No1), encoded by ACAA1.
- 1.87688e-05 prot_P09110 [extracellular] + pmet_HMR_3333 [peroxisome] -> (13Z)-docosenoyl-CoA [peroxisome] + acetyl-CoA [peroxisome]. (No1), encoded by ACAA1.
- 1.87688e-05 prot_P09110 [extracellular] + pmet_HMR_3337 [peroxisome] -> (11Z)-eicosenoyl-CoA [peroxisome] + acetyl-CoA [peroxisome]. (No1), encoded by ACAA1.
- 1.87688e-05 prot_P09110 [extracellular] + pmet_HMR_3341 [peroxisome] -> acetyl-CoA [peroxisome] + oleoyl-CoA [peroxisome]. (No1), encoded by ACAA1.
- 1.87688e-05 prot_P09110 [extracellular] + pmet_HMR_3345 [peroxisome] -> 7-hexadecenoyl-CoA [peroxisome] + acetyl-CoA [peroxisome]. (No1), encoded by ACAA1.
- 1.87688e-05 prot_P09110 [extracellular] + pmet_HMR_3349 [peroxisome] -> 5-tetradecenoyl-CoA [peroxisome] + acetyl-CoA [peroxisome]. (No1), encoded by ACAA1.
- 1.87688e-05 prot_P09110 [extracellular] + pmet_HMR_3353 [peroxisome] -> (3Z)-dodecenoyl-CoA [peroxisome] + acetyl-CoA [peroxisome]. (No1), encoded by ACAA1.
- 1.87688e-05 prot_P09110 [extracellular] + pmet_HMR_3368 [peroxisome] -> (7Z)-tetradecenoyl-CoA [peroxisome] + acetyl-CoA [peroxisome]. (No1), encoded by ACAA1.
- 1.87688e-05 prot_P09110 [extracellular] + pmet_HMR_3373 [peroxisome] -> (5Z)-dodecenoyl-CoA [peroxisome] + acetyl-CoA [peroxisome]. (No1), encoded by ACAA1.
- 1.87688e-05 prot_P09110 [extracellular] + pmet_HMR_3305 [peroxisome] -> acetyl-CoA [peroxisome] + cis,cis-palmito-7,10-dienoyl-CoA [peroxisome]. (No1), encoded by ACAA1.
- 1.87688e-05 prot_P09110 [extracellular] + pmet_HMR_3310 [peroxisome] -> acetyl-CoA [peroxisome] + cis,cis-myristo-5,8-dienoyl-CoA [peroxisome]. (No1), encoded by ACAA1.
- 1.87688e-05 prot_P09110 [extracellular] + pmet_HMR_3315 [peroxisome] -> acetyl-CoA [peroxisome] + cis,cis-3,6-dodecadienoyl-CoA [peroxisome]. (No1), encoded by ACAA1.
- 1.87688e-05 prot_P09110 [extracellular] + pmet_HMR_3320 [peroxisome] -> 4-cis-decenoyl-CoA [peroxisome] + acetyl-CoA [peroxisome]. (No1), encoded by ACAA1.
- 1.87688e-05 prot_P09110 [extracellular] + pmet_HMR_3398 [mitochondria] -> 7 acetyl-CoA [mitochondria] + 5 FADH2 [mitochondria] + 6 H+ [mitochondria] + 6 NADH [mitochondria]. (No1), encoded by ACAA1.
- 1.87688e-05 prot_P09110 [extracellular] + pmet_HMR_3406 [mitochondria] -> 9 acetyl-CoA [mitochondria] + 7 FADH2 [mitochondria] + 8 H+ [mitochondria] + 8 NADH [mitochondria]. (No1), encoded by ACAA1.
- 1.87688e-05 prot_P09110 [extracellular] + pmet_HMR_3407 [mitochondria] -> 9 acetyl-CoA [mitochondria] + 7 FADH2 [mitochondria] + 8 H+ [mitochondria] + 8 NADH [mitochondria]. (No1), encoded by ACAA1.
- 1.87688e-05 prot_P09110 [extracellular] + pmet_HMR_3408 [mitochondria] -> 9 acetyl-CoA [mitochondria] + 7 FADH2 [mitochondria] + 8 H+ [mitochondria] + 8 NADH [mitochondria]. (No1), encoded by ACAA1.
- 1.87688e-05 prot_P09110 [extracellular] + pmet_HMR_3409 [mitochondria] -> 9 acetyl-CoA [mitochondria] + 6 FADH2 [mitochondria] + 8 H+ [mitochondria] + 8 NADH [mitochondria]. (No1), encoded by ACAA1.
- 1.87688e-05 prot_P09110 [extracellular] + pmet_HMR_3411 [mitochondria] -> 10 acetyl-CoA [mitochondria] + 8 FADH2 [mitochondria] + 9 H+ [mitochondria] + 9 NADH [mitochondria]. (No1), encoded by ACAA1.
- 1.87688e-05 prot_P09110 [extracellular] + pmet_HMR_3413 [mitochondria] -> 10 acetyl-CoA [mitochondria] + 7 FADH2 [mitochondria] + 9 H+ [mitochondria] + 9 NADH [mitochondria]. (No1), encoded by ACAA1.
- 1.87688e-05 prot_P09110 [extracellular] + pmet_HMR_3414 [mitochondria] -> 10 acetyl-CoA [mitochondria] + 6 FADH2 [mitochondria] + 9 H+ [mitochondria] + 9 NADH [mitochondria]. (No1), encoded by ACAA1.
- 1.87688e-05 prot_P09110 [extracellular] + pmet_HMR_3416 [mitochondria] -> 11 acetyl-CoA [mitochondria] + 9 FADH2 [mitochondria] + 10 H+ [mitochondria] + 10 NADH [mitochondria]. (No1), encoded by ACAA1.
- 1.87688e-05 prot_P09110 [extracellular] + pmet_HMR_3421 [mitochondria] -> 11 acetyl-CoA [mitochondria] + 6 FADH2 [mitochondria] + 10 H+ [mitochondria] + 10 NADH [mitochondria]. (No1), encoded by ACAA1.
- 1.87688e-05 prot_P09110 [extracellular] + pmet_HMR_3422 [mitochondria] -> 11 acetyl-CoA [mitochondria] + 5 FADH2 [mitochondria] + 10 H+ [mitochondria] + 10 NADH [mitochondria]. (No1), encoded by ACAA1.
- 1.87688e-05 prot_P09110 [extracellular] + pmet_HMR_3423 [mitochondria] -> 10 acetyl-CoA [mitochondria] + 7 FADH2 [mitochondria] + 9 H+ [mitochondria] + 9 NADH [mitochondria]. (No1), encoded by ACAA1.
- 1.87688e-05 prot_P09110 [extracellular] + pmet_HMR_3424 [mitochondria] -> 11 acetyl-CoA [mitochondria] + 8 FADH2 [mitochondria] + 10 H+ [mitochondria] + 10 NADH [mitochondria]. (No1), encoded by ACAA1.
- 1.87688e-05 prot_P09110 [extracellular] + pmet_HMR_3425 [mitochondria] -> 11 acetyl-CoA [mitochondria] + 7 FADH2 [mitochondria] + 10 H+ [mitochondria] + 10 NADH [mitochondria]. (No1), encoded by ACAA1.
- 1.87688e-05 prot_P09110 [extracellular] + pmet_HMR_3426 [mitochondria] -> 9 acetyl-CoA [mitochondria] + 5 FADH2 [mitochondria] + 8 H+ [mitochondria] + 8 NADH [mitochondria]. (No1), encoded by ACAA1.
- 1.87688e-05 prot_P09110 [extracellular] + pmet_HMR_9719 [mitochondria] -> 9 acetyl-CoA [mitochondria] + 4 FADH2 [mitochondria] + 8 H+ [mitochondria] + 8 NADH [mitochondria]. (No1), encoded by ACAA1.
- 1.87688e-05 prot_P09110 [extracellular] + pmet_HMR_3427 [mitochondria] -> 10 acetyl-CoA [mitochondria] + 5 FADH2 [mitochondria] + 9 H+ [mitochondria] + 9 NADH [mitochondria]. (No1), encoded by ACAA1.
- 1.87688e-05 prot_P09110 [extracellular] + pmet_HMR_3428 [mitochondria] -> 10 acetyl-CoA [mitochondria] + 4 FADH2 [mitochondria] + 9 H+ [mitochondria] + 9 NADH [mitochondria]. (No1), encoded by ACAA1.
- 1.87688e-05 prot_P09110 [extracellular] + pmet_HMR_3429 [mitochondria] -> 11 acetyl-CoA [mitochondria] + 5 FADH2 [mitochondria] + 10 H+ [mitochondria] + 10 NADH [mitochondria]. (No1), encoded by ACAA1.
- 1.87688e-05 prot_P09110 [extracellular] + pmet_HMR_3430 [mitochondria] -> 11 acetyl-CoA [mitochondria] + 4 FADH2 [mitochondria] + 10 H+ [mitochondria] + 10 NADH [mitochondria]. (No1), encoded by ACAA1.
- 1.87688e-05 prot_P09110 [extracellular] + pmet_HMR_3431 [mitochondria] -> 10 acetyl-CoA [mitochondria] + 6 FADH2 [mitochondria] + 9 H+ [mitochondria] + 9 NADH [mitochondria]. (No1), encoded by ACAA1.
- 1.87688e-05 prot_P09110 [extracellular] + pmet_HMR_3432 [mitochondria] -> 11 acetyl-CoA [mitochondria] + 7 FADH2 [mitochondria] + 10 H+ [mitochondria] + 10 NADH [mitochondria]. (No1), encoded by ACAA1.
- -> prot_P09417 in the extracellular. prot_P09417_exchange, encoded by QDPR.
- -> prot_P09467 in the extracellular. prot_P09467_exchange, encoded by FBP1.
- pmet_HMR_4377 [cytosol] + 1.18203e-05 prot_P09467 [extracellular] -> fructose-6-phosphate [cytosol] + Pi [cytosol]. (No2), encoded by FBP1.
- -> prot_P09622 in the extracellular. prot_P09622_exchange, encoded by DLD.
- pmet_HMR_4137 [mitochondria] + 4.83933e-07 prot_P09622 [extracellular] -> acetyl-CoA [mitochondria] + CO2 [mitochondria] + H+ [mitochondria] + NADH [mitochondria]. (No1), encoded by DLD.
- 4.28009e-07 prot_P09622 [extracellular] + pmet_HMR_6409 [mitochondria] -> dihydrolipoamide [mitochondria] + NAD+ [mitochondria]. (No1), encoded by DLD.
- 4.28009e-07 prot_P09622 [extracellular] + pmet_HMR_8433 [mitochondria] -> CO2 [mitochondria] + S-aminomethyldihydrolipoamide [mitochondria]. (No1), encoded by DLD.
- 3.08985e-07 prot_P09622 [extracellular] + pmet_HMR_8434 [mitochondria] -> 5,10-methylene-THF [mitochondria] + dihydrolipoamide [mitochondria] + NH3 [mitochondria]. (No1), encoded by DLD.
- 3.08985e-07 prot_P09622 [extracellular] + pmet_HMR_8435 [mitochondria] -> CO2 [mitochondria] + S-aminomethyldihydrolipoylprotein [mitochondria]. (No1), encoded by DLD.
- 3.08985e-07 prot_P09622 [extracellular] + pmet_HMR_8436 [mitochondria] -> 5,10-methylene-THF [mitochondria] + dihydrolipoylprotein [mitochondria] + NH3 [mitochondria]. (No1), encoded by DLD.
- 8.16993e-07 prot_P09622 [extracellular] + pmet_HMR_8437 [mitochondria] -> dihydrolipoylprotein [mitochondria] + NAD+ [mitochondria]. (No1), encoded by DLD.
- 4.83933e-07 prot_P09622 [extracellular] + pmet_HMR_4239 [mitochondria] -> CO2 [mitochondria] + glutaryl-CoA [mitochondria] + H+ [mitochondria] + NADH [mitochondria]. (No1), encoded by DLD.
- 4.83933e-07 prot_P09622 [extracellular] + pmet_HMR_5297 [mitochondria] -> CO2 [mitochondria] + H+ [mitochondria] + NADH [mitochondria] + succinyl-CoA [mitochondria]. (No1), encoded by DLD.
- 4.83933e-07 prot_P09622 [extracellular] + pmet_HMR_3923 [mitochondria] -> 5,10-methylene-THF [mitochondria] + CO2 [mitochondria] + H+ [mitochondria] + NADH [mitochondria] + NH3 [mitochondria]. (No1), encoded by DLD.
- 3.08985e-07 prot_P09622 [extracellular] + pmet_HMR_6409_REV [mitochondria] -> H+ [mitochondria] + lipoamide [mitochondria] + NADH [mitochondria]. (reversible) (No1), encoded by DLD.
- 4.83933e-07 prot_P09622 [extracellular] + pmet_HMR_8437_REV [mitochondria] -> H+ [mitochondria] + lipoylprotein [mitochondria] + NADH [mitochondria]. (reversible) (No1), encoded by DLD.
- -> prot_P09669 in the extracellular. prot_P09669_exchange, encoded by COX6C.
- pmet_HMR_6914 [mitochondria] + 9.25926e-05 prot_P09669 [extracellular] -> 4 ferricytochrome C [mitochondria] + 4 H+ [cytosol] + 2 H2O [mitochondria]. (No10), encoded by COX6C.
- -> prot_P09884 in the extracellular. prot_P09884_exchange, encoded by POLA1.
- pmet_HMR_7160 [cytosol] + 0.00677507 prot_P09884 [extracellular] -> DNA [cytosol] + PPi [cytosol]. (No9), encoded by POLA1.
- -> prot_P09917 in the extracellular. prot_P09917_exchange, encoded by ALOX5.
- -> prot_P09923 in the extracellular. prot_P09923_exchange, encoded by ALPI.
- pmet_HMR_4390 + 2.86074e-07 prot_P09923 -> glycerone + Pi in the extracellular. (No4), encoded by ALPI.
- 2.86074e-07 prot_P09923 + pmet_HMR_4390_REV -> DHAP + H2O in the extracellular. (reversible) (No4), encoded by ALPI.
- -> prot_P09960 in the extracellular. prot_P09960_exchange, encoded by LTA4H.
- pmet_HMR_1080 [cytosol] + 0.000133547 prot_P09960 [extracellular] -> leukotriene B4 [cytosol]. (No1), encoded by LTA4H.
- -> prot_P09972 in the extracellular. prot_P09972_exchange, encoded by ALDOC.
- pmet_HMR_4355 [cytosol] + 4.65289e-06 prot_P09972 [extracellular] -> sedoheptulose-1,7-bisphosphate [cytosol]. (No1), encoded by ALDOC.
- 4.65289e-06 prot_P09972 [extracellular] + pmet_HMR_4375 [cytosol] -> fructose-1,6-bisphosphate [cytosol]. (No1), encoded by ALDOC.
- 4.65289e-06 prot_P09972 [extracellular] + pmet_HMR_8762 [cytosol] -> DHAP [cytosol] + glyceraldehyde [cytosol]. (No1), encoded by ALDOC.
- 4.65289e-06 prot_P09972 [extracellular] + pmet_HMR_8773 [cytosol] -> DHAP [cytosol] + glycolaldehyde [cytosol]. (No1), encoded by ALDOC.
- 4.65289e-06 prot_P09972 [extracellular] + pmet_HMR_4375_REV [cytosol] -> DHAP [cytosol] + GAP [cytosol]. (reversible) (No1), encoded by ALDOC.
- 4.65289e-06 prot_P09972 [extracellular] + pmet_HMR_8762_REV [cytosol] -> D-tagatose-6-phosphate [cytosol]. (reversible) (No1), encoded by ALDOC.
- 4.65289e-06 prot_P09972 [extracellular] + pmet_HMR_8773_REV [cytosol] -> D-xylulose-1-phosphate [cytosol]. (reversible) (No1), encoded by ALDOC.
- -> prot_P0C869 in the extracellular. prot_P0C869_exchange, encoded by PLA2G4B.
- pmet_HMR_0643 [cytosol] + 1.32749e-08 prot_P0C869 [extracellular] -> 1-acyl-PE pool [cytosol] + fatty acid-LD-PE pool [cytosol]. (No6), encoded by PLA2G4B.
- 1.32749e-08 prot_P0C869 [extracellular] + pmet_HMR_7603 [cytosol] -> 1-(1-alkenyl)-sn-glycero-3-phosphoethanolamine [cytosol] + fatty acid-LD-TG2 pool [cytosol]. (No6), encoded by PLA2G4B.
- 1.32749e-08 prot_P0C869 [extracellular] + pmet_HMR_7615 [cytosol] -> 1-organyl-2-lyso-sn-glycero-3-phosphocholine [cytosol] + fatty acid-LD-TG2 pool [cytosol]. (No6), encoded by PLA2G4B.
- -> prot_P0DMM9 in the extracellular. prot_P0DMM9_exchange, encoded by SULT1A3.
- pmet_HMR_8534 [cytosol] + 0.00224014 prot_P0DMM9 [extracellular] -> 3,5,3-triiodothyronine-4-sulfate [cytosol] + PAP [cytosol]. (No4), encoded by SULT1A3.
- -> prot_P0DMN0 in the extracellular. prot_P0DMN0_exchange, encoded by SULT1A4.
- pmet_HMR_8534 [cytosol] + 0.00224014 prot_P0DMN0 [extracellular] -> 3,5,3-triiodothyronine-4-sulfate [cytosol] + PAP [cytosol]. (No3), encoded by SULT1A4.
- -> prot_P0DP23 in the extracellular. prot_P0DP23_exchange, encoded by CALM1.
- pmet_HMR_9488 [cytosol] + 1.14548e-05 prot_P0DP23 [extracellular] -> [phosphorylase A] [cytosol] + 4 ADP [cytosol]. (No6), encoded by CALM1.
- -> prot_P10176 in the extracellular. prot_P10176_exchange, encoded by COX8A.
- pmet_HMR_6914 [mitochondria] + 9.25926e-05 prot_P10176 [extracellular] -> 4 ferricytochrome C [mitochondria] + 4 H+ [cytosol] + 2 H2O [mitochondria]. (No11), encoded by COX8A.
- -> prot_P10253 in the extracellular. prot_P10253_exchange, encoded by GAA.
- pmet_HMR_3989 + 1.26263e-05 prot_P10253 -> 2 glucose in the extracellular. (No1), encoded by GAA.
- 3.28731e-07 prot_P10253 + pmet_HMR_4303 -> fructose + glucose in the extracellular. (No1), encoded by GAA.
- -> prot_P10398 in the extracellular. prot_P10398_exchange, encoded by ARAF.
- pmet_HMR_9577 [cytosol] + 1.73611 prot_P10398 [extracellular] -> ADP [cytosol] + phosphoprotein [cytosol]. (No45), encoded by ARAF.
- -> prot_P10515 in the extracellular. prot_P10515_exchange, encoded by DLAT.
- pmet_HMR_4137 [mitochondria] + 4.29553e-06 prot_P10515 [extracellular] -> acetyl-CoA [mitochondria] + CO2 [mitochondria] + H+ [mitochondria] + NADH [mitochondria]. (No4), encoded by DLAT.
- -> prot_P10586 in the extracellular. prot_P10586_exchange, encoded by PTPRF.
- pmet_HMR_7618 [cytosol] + 1.07666e-06 prot_P10586 [extracellular] -> L-tyrosine [cytosol] + Pi [cytosol]. (No33), encoded by PTPRF.
- -> prot_P10599 in the extracellular. prot_P10599_exchange, encoded by TXN.
- pmet_HMR_4611 [cytosol] + 0.000957854 prot_P10599 [extracellular] -> dATP [cytosol] + H2O [cytosol] + oxidized thioredoxin [cytosol]. (No2), encoded by TXN.
- 0.000957854 prot_P10599 [extracellular] + pmet_HMR_4612 [cytosol] -> dADP [cytosol] + H2O [cytosol] + oxidized thioredoxin [cytosol]. (No2), encoded by TXN.
- 0.000957854 prot_P10599 [extracellular] + pmet_HMR_4614 [cytosol] -> dGTP [cytosol] + H2O [cytosol] + oxidized thioredoxin [cytosol]. (No2), encoded by TXN.
- 0.000957854 prot_P10599 [extracellular] + pmet_HMR_4615 [cytosol] -> dGDP [cytosol] + H2O [cytosol] + oxidized thioredoxin [cytosol]. (No2), encoded by TXN.
- 0.000957854 prot_P10599 [extracellular] + pmet_HMR_4617 [cytosol] -> dCTP [cytosol] + H2O [cytosol] + oxidized thioredoxin [cytosol]. (No2), encoded by TXN.
- 0.000957854 prot_P10599 [extracellular] + pmet_HMR_4618 [cytosol] -> dUTP [cytosol] + H2O [cytosol] + oxidized thioredoxin [cytosol]. (No2), encoded by TXN.
- 0.000957854 prot_P10599 [extracellular] + pmet_HMR_4619 [cytosol] -> dCDP [cytosol] + H2O [cytosol] + oxidized thioredoxin [cytosol]. (No2), encoded by TXN.
- 0.000957854 prot_P10599 [extracellular] + pmet_HMR_4621 [cytosol] -> dUDP [cytosol] + H2O [cytosol] + oxidized thioredoxin [cytosol]. (No2), encoded by TXN.
- -> prot_P10606 in the extracellular. prot_P10606_exchange, encoded by COX5B.
- pmet_HMR_6914 [mitochondria] + 9.25926e-05 prot_P10606 [extracellular] -> 4 ferricytochrome C [mitochondria] + 4 H+ [cytosol] + 2 H2O [mitochondria]. (No8), encoded by COX5B.
- -> prot_P10632 in the extracellular. prot_P10632_exchange, encoded by CYP2C8.
- pmet_HMR_7940 [endoplasmic reticulum] + 2.17865e-05 prot_P10632 [extracellular] -> estrone [endoplasmic reticulum] + formate [endoplasmic reticulum] + 2 H2O [endoplasmic reticulum] + NADP+ [endoplasmic reticulum]. (No4), encoded by CYP2C8.
- 2.17865e-05 prot_P10632 [extracellular] + pmet_HMR_7941 [endoplasmic reticulum] -> estradiol-17beta [endoplasmic reticulum] + formate [endoplasmic reticulum] + 2 H2O [endoplasmic reticulum] + NADP+ [endoplasmic reticulum]. (No4), encoded by CYP2C8.
- 2.17865e-05 prot_P10632 [extracellular] + pmet_HMR_6657 [cytosol] -> 18-hydroxy-all-trans-retinoate [cytosol] + H2O [cytosol] + NADP+ [cytosol]. (No4), encoded by CYP2C8.
- 2.17865e-05 prot_P10632 [extracellular] + pmet_HMR_6658 [endoplasmic reticulum] -> 18-hydroxy-all-trans-retinoate [endoplasmic reticulum] + H2O [endoplasmic reticulum] + NADP+ [endoplasmic reticulum]. (No4), encoded by CYP2C8.
- -> prot_P10644 in the extracellular. prot_P10644_exchange, encoded by PRKAR1A.
- pmet_HMR_9577 [cytosol] + 2.13675e-06 prot_P10644 [extracellular] -> ADP [cytosol] + phosphoprotein [cytosol]. (No92), encoded by PRKAR1A.
- -> prot_P10696 in the extracellular. prot_P10696_exchange, encoded by ALPG.
- pmet_HMR_4390 + 2.86074e-07 prot_P10696 -> glycerone + Pi in the extracellular. (No3), encoded by ALPG.
- 2.86074e-07 prot_P10696 + pmet_HMR_4390_REV -> DHAP + H2O in the extracellular. (reversible) (No3), encoded by ALPG.
- -> prot_P10746 in the extracellular. prot_P10746_exchange, encoded by UROS.
- -> prot_P10768 in the extracellular. prot_P10768_exchange, encoded by ESD.
- -> prot_P11117 in the extracellular. prot_P11117_exchange, encoded by ACP2.
- pmet_HMR_9569 + 1.15741e-06 prot_P11117 -> Pi + PNP in the extracellular. (No3), encoded by ACP2.
- -> prot_P11172 in the extracellular. prot_P11172_exchange, encoded by UMPS.
- -> prot_P11177 in the extracellular. prot_P11177_exchange, encoded by PDHB.
- pmet_HMR_4137 [mitochondria] + 3.97393e-06 prot_P11177 [extracellular] -> acetyl-CoA [mitochondria] + CO2 [mitochondria] + H+ [mitochondria] + NADH [mitochondria]. (No5), encoded by PDHB.
- 3.97393e-06 prot_P11177 [extracellular] + pmet_HMR_6410 [mitochondria] -> CO2 [mitochondria] + S-acetyldihydrolipoamide [mitochondria]. (No2), encoded by PDHB.
- -> prot_P11182 in the extracellular. prot_P11182_exchange, encoded by DBT.
- -> prot_P11216 in the extracellular. prot_P11216_exchange, encoded by PYGB.
- pmet_HMR_5398 [cytosol] + 0.277778 prot_P11216 [extracellular] -> 3 glucose-1-phosphate [cytosol] + glycogenin G4G4 [cytosol]. (No2), encoded by PYGB.
- 0.277778 prot_P11216 [extracellular] + pmet_HMR_5401 [cytosol] -> 7 glucose-1-phosphate [cytosol] + glycogenin [cytosol]. (No2), encoded by PYGB.
- -> prot_P11274 in the extracellular. prot_P11274_exchange, encoded by BCR.
- pmet_HMR_9577 [cytosol] + 1.73611 prot_P11274 [extracellular] -> ADP [cytosol] + phosphoprotein [cytosol]. (No267), encoded by BCR.
- -> prot_P11309 in the extracellular. prot_P11309_exchange, encoded by PIM1.
- pmet_HMR_9577 [cytosol] + 1.73611 prot_P11309 [extracellular] -> ADP [cytosol] + phosphoprotein [cytosol]. (No157), encoded by PIM1.
- -> prot_P11310 in the extracellular. prot_P11310_exchange, encoded by ACADM.
- pmet_HMR_3212 [mitochondria] + 1.44676e-05 prot_P11310 [extracellular] -> acrylyl-CoA [mitochondria] + FADH2 [mitochondria]. (No2), encoded by ACADM.
- 1.44676e-05 prot_P11310 [extracellular] + pmet_HMR_3163 [mitochondria] -> crotonyl-CoA [mitochondria] + FADH2 [mitochondria]. (No2), encoded by ACADM.
- 1.44676e-05 prot_P11310 [extracellular] + pmet_HMR_4480 [cytosol] -> ATP [cytosol] + dAMP [cytosol]. (No6), encoded by ACADM.
- 1.44676e-05 prot_P11310 [extracellular] + pmet_HMR_3444 [mitochondria] -> 2-trans-cis,cis,cis,cis-4,8,11,14-eicosapentaenoyl-CoA [mitochondria] + FADH2 [mitochondria]. (No2), encoded by ACADM.
- 1.44676e-05 prot_P11310 [extracellular] + pmet_HMR_3448 [mitochondria] -> FADH2 [mitochondria] + trans-2-cis,cis,cis-8,11,14-eicosatetraenoyl-CoA [mitochondria]. (No2), encoded by ACADM.
- 1.44676e-05 prot_P11310 [extracellular] + pmet_HMR_3452 [mitochondria] -> (2E,6Z,9Z,12Z)-octadecatetraenoyl-CoA [mitochondria] + FADH2 [mitochondria]. (No2), encoded by ACADM.
- 1.44676e-05 prot_P11310 [extracellular] + pmet_HMR_3456 [mitochondria] -> (2E,4Z,7Z,10Z)-hexadecatetraenoyl-CoA [mitochondria] + H2O2 [mitochondria]. (No2), encoded by ACADM.
- 1.44676e-05 prot_P11310 [extracellular] + pmet_HMR_3107 [mitochondria] -> (2E)-docosenoyl-CoA [mitochondria] + FADH2 [mitochondria]. (No2), encoded by ACADM.